A KEGG organism pathway
Organism: Paraburkholderia sabiae (Prokaryotes > Bacteria > Betaproteobacteria > Paraburkholderia) (part 8 of 11)
Genes are placed on KEGG's reference pathway by orthology. The organism may not use every step.

Further reactions
- gamma-Amino-gamma-cyanobutanoate <=> Glutamate. gamma-Amino-gamma-cyanobutanoate + 2 H2O <=> Glutamate + Ammonia (R01887, EC 3.5.5.1). Catalysed by nitrilase: QEN71_37860.
- L-Aspartate <=> D-Aspartate (R00491, EC 5.1.1.13). Catalysed by aspartate racemase: QEN71_10540, QEN71_33810, QEN71_35505.
- Acetate <=> Acetyl adenylate. ATP + Acetate <=> Diphosphate + Acetyl adenylate (R00316, EC 6.2.1.1). Catalysed by acetyl-CoA synthetase: QEN71_12400, QEN71_23705, acs.
- Acetyl adenylate <=> Acetyl-CoA. Acetyl adenylate + CoA <=> AMP + Acetyl-CoA (R00236, EC 6.2.1.1). Catalysed by acetyl-CoA synthetase: QEN71_12400, QEN71_23705, acs.
- Acetaldehyde <=> Acetate. Acetaldehyde + NAD+ + H2O <=> Acetate + NADH + H+ (R00710, EC 1.2.1.3). Catalysed by aldehyde dehydrogenase (NAD+): QEN71_07095, QEN71_13660, QEN71_20190, QEN71_20435, QEN71_21065, QEN71_23575, QEN71_24920, QEN71_31875, QEN71_31960, QEN71_37075, QEN71_38170, QEN71_42020.
- Acetaldehyde <=> Acetate. Acetaldehyde + NADP+ + H2O <=> Acetate + NADPH + H+ (R00711, EC 1.2.1.-). Catalysed by aldehyde dehydrogenase: QEN71_00050.
- Phosphonoacetaldehyde <=> Phosphonoacetate. Phosphonoacetaldehyde + NAD+ + H2O <=> Phosphonoacetate + NADH + H+ (R04251, EC 1.2.1.-). Catalysed by phosphonoacetaldehyde dehydrogenase: phnY (QEN71_20785), phnY (QEN71_21290).
- Phosphonoacetate <=> Acetate. Phosphonoacetate + H2O <=> Acetate + Orthophosphate (R00318, EC 3.11.1.2). Catalysed by phosphonoacetate hydrolase: phnA (QEN71_20790), phnA (QEN71_21285).
- Methylphosphonate <=> alpha-D-Ribose 1-methylphosphonate 5-triphosphate. ATP + Methylphosphonate <=> alpha-D-Ribose 1-methylphosphonate 5-triphosphate + Adenine (R10185, EC 2.7.8.37). Catalysed by alpha-D-ribose 1-methylphosphonate 5-triphosphate synthase subunit PhnL: phnL (QEN71_14225); alpha-D-ribose 1-methylphosphonate 5-triphosphate synthase subunit PhnI: QEN71_14210; alpha-D-ribose 1-methylphosphonate 5-triphosphate synthase subunit PhnH: phnH (QEN71_14205); alpha-D-ribose 1-methylphosphonate 5-triphosphate synthase subunit PhnG: phnG (QEN71_14200).
- alpha-D-Ribose 1-methylphosphonate 5-triphosphate <=> alpha-D-Ribose 1-methylphosphonate 5-phosphate. alpha-D-Ribose 1-methylphosphonate 5-triphosphate + H2O <=> alpha-D-Ribose 1-methylphosphonate 5-phosphate + Diphosphate (R10186, EC 3.6.1.63). Catalysed by alpha-D-ribose 1-methylphosphonate 5-triphosphate diphosphatase: QEN71_14230.
- alpha-D-Ribose 1-methylphosphonate 5-phosphate <=> alpha-D-Ribose 1,2-cyclic phosphate 5-phosphate. alpha-D-Ribose 1-methylphosphonate 5-phosphate + S-Adenosyl-L-methionine + Reduced acceptor <=> alpha-D-Ribose 1,2-cyclic phosphate 5-phosphate + Methane + L-Methionine + 5'-Deoxyadenosine + Acceptor (R10204, EC 4.7.1.1). Catalysed by alpha-D-ribose 1-methylphosphonate 5-phosphate C-P lyase: QEN71_14215.
- D-Ribose 1,5-bisphosphate <=> 5-Phospho-alpha-D-ribose 1-diphosphate. D-Ribose 1,5-bisphosphate + ATP <=> 5-Phospho-alpha-D-ribose 1-diphosphate + ADP (R06836, EC 2.7.4.23). Catalysed by ribose 1,5-bisphosphokinase: phnN (QEN71_14185).
- (S)-Lactate <=> Lactoyl-CoA. Lactoyl-CoA + Propanoate <=> (S)-Lactate + Propanoyl-CoA (R01449, EC 2.8.3.1). Catalysed by propionate CoA-transferase: QEN71_06630, QEN71_14005, QEN71_17105.
- Methylglyoxal <=> Pyruvate. Methylglyoxal + NAD+ + H2O <=> Pyruvate + NADH + H+ (R00203, EC 1.2.1.22). Catalysed by lactaldehyde dehydrogenase / glycolaldehyde dehydrogenase: aldA.
- Pyruvate <=> (R)-Lactate. (R)-Lactate + 2 Ferricytochrome c <=> Pyruvate + 2 Ferrocytochrome c + 2 H+ (R00197, EC 1.1.2.4). Catalysed by D-lactate dehydrogenase (cytochrome): QEN71_26570.
- Acetyl phosphate <=> Acetate. Acetyl phosphate + H2O <=> Acetate + Orthophosphate (R00317, EC 3.6.1.7). Catalysed by acylphosphatase: QEN71_16370.
- Pyruvate <=> Acetyl-CoA. Pyruvate + CoA + NAD+ <=> Acetyl-CoA + CO2 + NADH + H+ (R00209, EC 1.2.1.104). Catalysed by pyruvate dehydrogenase E1 component: aceE (QEN71_05725), mdeB (QEN71_23695), mdeB (QEN71_40215); dihydrolipoyl dehydrogenase: lpdA, QEN71_10420; pyruvate dehydrogenase E2 component (dihydrolipoyllysine-residue acetyltransferase): aceF (QEN71_05730), QEN71_14125, aceF (QEN71_40205).
- Pyruvate <=> (R)-Lactate. (R)-Lactate + NAD+ <=> Pyruvate + NADH + H+ (R00704, EC 1.1.1.28). Catalysed by D-lactate dehydrogenase: QEN71_26125.
- Pyruvate <=> L-Cysteine. L-Cysteine + H2O <=> Hydrogen sulfide + Pyruvate + Ammonia (R00782, EC 4.4.1.13). Catalysed by cysteine-S-conjugate beta-lyase: QEN71_22160.
- L-Cystine <=> Thiocysteine. L-Cystine + H2O <=> Pyruvate + Ammonia + Thiocysteine (R02408, EC 4.4.1.13). Catalysed by cysteine-S-conjugate beta-lyase: QEN71_22160.
- L-Cysteate <=> Pyruvate. L-Cysteate + H2O <=> Pyruvate + HSO3- + Ammonia (R07634, EC 4.4.1.25). Catalysed by L-cysteate sulfo-lyase: QEN71_37595.
- D-Alanine <=> D-Alanyl-D-alanine. ATP + 2 D-Alanine <=> ADP + Orthophosphate + D-Alanyl-D-alanine (R01150, EC 6.3.2.4). Catalysed by D-alanine-D-alanine ligase: QEN71_27380.
- Pyruvate <=> Mercaptopyruvate. Mercaptopyruvate + Thioredoxin <=> Hydrogen sulfide + Pyruvate + Thioredoxin disulfide (R03105, EC 2.8.1.2). Catalysed by thiosulfate/3-mercaptopyruvate sulfurtransferase: QEN71_15255.
- Pyruvate <=> Acetate. Pyruvate + Ubiquinone + H2O <=> Acetate + Ubiquinol + CO2 (R03145, EC 1.2.5.1). Catalysed by pyruvate dehydrogenase (quinone): poxB (QEN71_07705), QEN71_09325.
- 3-Sulfino-L-alanine <=> Sulfur dioxide. 3-Sulfino-L-alanine <=> L-Alanine + Sulfur dioxide (R00863, EC 4.1.1.12). Catalysed by aspartate 4-decarboxylase: QEN71_26105.
- L-Cysteine + [Enzyme]-cysteine <=> [Enzyme]-S-sulfanylcysteine. [Enzyme]-cysteine + L-Cysteine <=> [Enzyme]-S-sulfanylcysteine + L-Alanine (R07460, EC 2.8.1.7). Catalysed by cysteine desulfurase: QEN71_05785.
- Phosphoenolpyruvate <=> Pyruvate. Nucleoside triphosphate + Pyruvate <=> NDP + Phosphoenolpyruvate (R02320, EC 2.7.1.40). Catalysed by pyruvate kinase: pyk.
- Oxaloacetate <=> L-Aspartate. L-Aspartate + H2O + Oxygen <=> Oxaloacetate + Ammonia + Hydrogen peroxide (R00357, EC 1.4.3.16). Catalysed by L-aspartate oxidase: nadB.
- Glyoxylate <=> Glycolate. Glycolate + NAD+ <=> Glyoxylate + NADH + H+ (R00717, EC 1.1.1.29). Catalysed by glycerate dehydrogenase: QEN71_12155, QEN71_12185, QEN71_33995.
- 2-Oxoglutarate <=> Succinyl-CoA. 2-Oxoglutarate + CoA + NAD+ <=> Succinyl-CoA + CO2 + NADH + H+ (R08549, EC 1.2.1.105). Catalysed by 2-oxoglutarate dehydrogenase E1 component: QEN71_23055, QEN71_38235; dihydrolipoyl dehydrogenase: lpdA, QEN71_10420; 2-oxoglutarate dehydrogenase E2 component (dihydrolipoamide succinyltransferase): odhB.
- D-Glutamate <=> D-Glutamine. D-Glutamine + H2O <=> D-Glutamate + Ammonia (R01579, EC 3.5.1.2). Catalysed by glutaminase: QEN71_37210.
- (3S)-Citramalyl-CoA <=> (S)-2-Methylmalate. Succinyl-CoA + (S)-2-Methylmalate <=> Succinate + (3S)-Citramalyl-CoA (R03154, EC 2.8.3.22). Catalysed by itaconate CoA-transferase: QEN71_12145, QEN71_39295.
- trans,trans-Farnesyl diphosphate <=> Squalene. 2 trans,trans-Farnesyl diphosphate + NADPH + H+ <=> Squalene + 2 Diphosphate + NADP+ (R06223, EC 2.5.1.21). Catalysed by farnesyl-diphosphate farnesyltransferase: QEN71_09695.
- Long-chain acyl-[acyl-carrier protein] <=> 5'-Methylthioadenosine. Acyl-[acyl-carrier protein] + S-Adenosyl-L-methionine <=> Acyl-carrier protein + 5'-Methylthioadenosine + N-Acyl-L-homoserine lactone (R08940, EC 2.3.1.184). Catalysed by acyl homoserine lactone synthase: QEN71_17995.
- Succinate semialdehyde <=> 2,4-Dihydroxyhept-2-enedioate. Succinate semialdehyde + Pyruvate <=> 2,4-Dihydroxyhept-2-enedioate (R01647, EC 4.1.2.52). Catalysed by 4-hydroxy-2-oxoheptanedioate aldolase: hpaI (QEN71_12055), QEN71_31340, hpaI (QEN71_34400), QEN71_38745, QEN71_39690.
- 4-Hydroxybutanoic acid <=> Succinate semialdehyde. 4-Hydroxybutanoic acid + NAD+ <=> Succinate semialdehyde + NADH + H+ (R01644, EC 1.1.1.61). Catalysed by 4-hydroxybutyrate dehydrogenase: QEN71_05010.
- 2-Methylpropanoyl-CoA <=> 2-Methylprop-2-enoyl-CoA. 2-Methylpropanoyl-CoA + Acceptor <=> 2-Methylprop-2-enoyl-CoA + Reduced acceptor (R02661, EC 1.3.8.1, 1.3.8.7). Catalysed by butyryl-CoA dehydrogenase: QEN71_01115, QEN71_06635; acyl-CoA dehydrogenase: QEN71_16065, QEN71_21150, QEN71_24035, QEN71_38525, QEN71_39305.
- 2-Methylprop-2-enoyl-CoA <=> (S)-3-Hydroxyisobutyryl-CoA. 2-Methylprop-2-enoyl-CoA + H2O <=> (S)-3-Hydroxyisobutyryl-CoA (R04224, EC 4.2.1.17). Catalysed by enoyl-CoA hydratase: QEN71_27490.
- (S)-3-Hydroxyisobutyrate <=> (S)-Methylmalonate semialdehyde. (S)-3-Hydroxyisobutyrate + NAD+ <=> (S)-Methylmalonate semialdehyde + NADH + H+ (R05066, EC 1.1.1.31). Catalysed by 3-hydroxyisobutyrate dehydrogenase: mmsB (QEN71_12390), QEN71_37060, QEN71_37080.
- (S)-Methylmalonate semialdehyde <=> Propanoyl-CoA. (S)-Methylmalonate semialdehyde + CoA + NAD+ <=> Propanoyl-CoA + CO2 + NADH + H+ (R00935, EC 1.2.1.27). Catalysed by malonate-semialdehyde dehydrogenase (acetylating) / methylmalonate-semialdehyde dehydrogenase: QEN71_11140, QEN71_12395, QEN71_29400, QEN71_37645.
- (S)-Methylmalonate semialdehyde <=> Methylmalonate. (S)-Methylmalonate semialdehyde + NAD+ + H2O <=> Methylmalonate + NADH + H+ (R03869, EC 1.2.1.3). Catalysed by aldehyde dehydrogenase (NAD+): QEN71_07095, QEN71_13660, QEN71_20190, QEN71_20435, QEN71_21065, QEN71_23575, QEN71_24920, QEN71_31875, QEN71_31960, QEN71_37075, QEN71_38170, QEN71_42020.
- (S)-Methylmalonate semialdehyde <=> L-3-Aminoisobutanoate. L-Alanine + (S)-Methylmalonate semialdehyde <=> Pyruvate + L-3-Aminoisobutanoate (R04187, EC 2.6.1.18). Catalysed by beta-alanine--pyruvate transaminase: QEN71_18155.
- Phosphatidylcholine <=> Phosphatidate. Phosphatidylcholine + H2O <=> Phosphatidate + Choline (R01310, EC 3.1.4.4). Catalysed by phospholipase D1/2: QEN71_09915.
- D-Phenylalanine <=> Phenylpyruvate. D-Phenylalanine + H2O + Quinone <=> Phenylpyruvate + Ammonia + Hydroquinone (R01374, EC 1.4.5.1). Catalysed by D-amino-acid dehydrogenase: QEN71_04190, QEN71_20485.
- Phenylpyruvate <=> 2-Hydroxyphenylacetate. Phenylpyruvate + Oxygen <=> 2-Hydroxyphenylacetate + CO2 (R01372, EC 1.13.11.27). Catalysed by 4-hydroxyphenylpyruvate dioxygenase: hppD, QEN71_14820.
- 2-Benzylmalic acid <=> 3-Benzylmalic acid (R10501, EC 4.2.1.-). Catalysed by 3-benzylmalate isomerase: QEN71_12100.
- 2-Phenylacetamide <=> Phenylacetic acid. 2-Phenylacetamide + H2O <=> Phenylacetic acid + Ammonia (R02540, EC 3.5.1.4). Catalysed by amidase: QEN71_00590, QEN71_07500, QEN71_09600, QEN71_21050, QEN71_34420.
- Phenylacetic acid <=> Phenylacetaldehyde. Phenylacetaldehyde + NAD+ + H2O <=> Phenylacetic acid + NADH + H+ (R02536, EC 1.2.1.39). Catalysed by phenylacetaldehyde dehydrogenase: QEN71_14425, QEN71_34460.
- Benzene-1,2,4-triol <=> 2-Maleylacetate. Benzene-1,2,4-triol + Oxygen <=> 2-Maleylacetate (R03891, EC 1.13.11.37). Catalysed by hydroxyquinol 1,2-dioxygenase: QEN71_38160.
- Benzene-1,2,4-triol <=> 3-Hydroxy-cis,cis-muconate. Benzene-1,2,4-triol + Oxygen <=> 3-Hydroxy-cis,cis-muconate (R04061, EC 1.13.11.37). Catalysed by hydroxyquinol 1,2-dioxygenase: QEN71_38160.
- 3-Fumarylpyruvate <=> Fumarate + Pyruvate. 3-Fumarylpyruvate + H2O <=> Fumarate + Pyruvate (R01085, EC 3.7.1.20). Catalysed by fumarylpyruvate hydrolase: QEN71_01650.
- L-Phenylalanine <=> 2-Phenylacetamide. L-Phenylalanine + Oxygen <=> 2-Phenylacetamide + CO2 (R00698, EC 1.11.1.21). Catalysed by catalase-peroxidase: katG (QEN71_29735).
- L-Phenylalanine <=> L-Tyrosine. Tetrahydrobiopterin + L-Phenylalanine + Oxygen <=> Dihydrobiopterin + L-Tyrosine + H2O (R01795, EC 1.14.16.1). Catalysed by phenylalanine-4-hydroxylase: phhA (QEN71_29420).
- 4-Hydroxyphenylacetaldehyde <=> 4-Hydroxyphenylacetate. 4-Hydroxyphenylacetaldehyde + NAD+ + H2O <=> 4-Hydroxyphenylacetate + NADH + H+ (R02695, EC 1.2.1.39). Catalysed by phenylacetaldehyde dehydrogenase: QEN71_14425, QEN71_34460.
- 4-Hydroxyphenylacetate <=> 3,4-Dihydroxyphenylacetate. 4-Hydroxyphenylacetate + Oxygen + NADH + H+ <=> 3,4-Dihydroxyphenylacetate + NAD+ + H2O (R02698, EC 1.14.14.9). Catalysed by flavin reductase (NADH): hpaC.
- Mandelonitrile <=> Prunasin. Prunasin + H2O <=> Mandelonitrile + D-Glucose (R02558, EC 3.2.1.21). Catalysed by beta-glucosidase: QEN71_09800.
- Prunasin <=> Amygdalin. Prunasin + D-Glucose <=> Amygdalin + H2O (R02985, EC 3.2.1.21). Catalysed by beta-glucosidase: QEN71_09800.
- Quercetin <=> Isoquercitrin. Isoquercitrin + H2O <=> Quercetin + beta-D-Glucose (R13065, EC 3.2.1.21). Catalysed by beta-glucosidase: QEN71_09800.
- Feruloyl-CoA <=> 4-Hydroxy-3-methoxyphenyl-beta-hydroxypropanoyl-CoA. Feruloyl-CoA + H2O <=> 4-Hydroxy-3-methoxyphenyl-beta-hydroxypropanoyl-CoA (R05772, EC 4.1.2.61). Catalysed by feruloyl-CoA hydratase/lyase: QEN71_19415.
- 4-Hydroxy-3-methoxyphenyl-beta-hydroxypropanoyl-CoA <=> 4-Hydroxy-3-methoxy-benzaldehyde. 4-Hydroxy-3-methoxyphenyl-beta-hydroxypropanoyl-CoA <=> 4-Hydroxy-3-methoxy-benzaldehyde + Acetyl-CoA (R05773, EC 4.1.2.61). Catalysed by feruloyl-CoA hydratase/lyase: QEN71_19415.
- 4-Hydroxy-3-methoxy-benzaldehyde <=> Vanillate. 4-Hydroxy-3-methoxy-benzaldehyde + NAD+ + H2O <=> Vanillate + NADH + H+ (R05699, EC 1.2.1.67). Catalysed by vanillin dehydrogenase: QEN71_19410.
- Ferulate <=> Feruloyl-CoA. Ferulate + CoA + ATP <=> Feruloyl-CoA + Products of ATP breakdown (R05744, EC 6.2.1.34). Catalysed by trans-feruloyl-CoA synthase: QEN71_19405.
- 4-Coumaryl alcohol <=> p-Hydroxyphenyl lignin (R04007, EC 1.11.1.21). Catalysed by catalase-peroxidase: katG.
- Coniferyl alcohol <=> Guaiacyl lignin (R02596, EC 1.11.1.21). Catalysed by catalase-peroxidase: katG.
- Sinapyl alcohol <=> Syringyl lignin (R03919, EC 1.11.1.21). Catalysed by catalase-peroxidase: katG.
- Itaconate <=> Itaconyl-CoA. ATP + Itaconate + CoA <=> ADP + Orthophosphate + Itaconyl-CoA (R02404, EC 6.2.1.5). Catalysed by succinyl-CoA synthetase alpha subunit: sucD; succinyl-CoA synthetase beta subunit: sucC.
- Itaconate <=> Itaconyl-CoA. Succinyl-CoA + Itaconate <=> Succinate + Itaconyl-CoA (R02407, EC 2.8.3.-). Catalysed by itaconate CoA-transferase: QEN71_12145, QEN71_39295.
- Glycerone phosphate <=> Methylglyoxal. Glycerone phosphate <=> Methylglyoxal + Orthophosphate (R01016, EC 4.2.3.3). Catalysed by methylglyoxal synthase: QEN71_24375.
- 2-Deoxy-5-keto-D-gluconic acid 6-phosphate <=> 2-Deoxy-5-keto-D-gluconic acid. 2-Deoxy-5-keto-D-gluconic acid + ATP <=> 2-Deoxy-5-keto-D-gluconic acid 6-phosphate + ADP (R05661, EC 2.7.1.92). Catalysed by 5-dehydro-2-deoxygluconokinase: iolC (QEN71_05060).
- D-Ribulose 5-phosphate <=> D-Ribulose. ATP + D-Ribulose <=> ADP + D-Ribulose 5-phosphate (R01526, EC 2.7.1.16). Catalysed by ribulokinase: QEN71_02660.
- GTP <=> Guanosine 3'-diphosphate 5'-triphosphate. ATP + GTP <=> AMP + Guanosine 3'-diphosphate 5'-triphosphate (R00429, EC 2.7.6.5). Catalysed by GTP pyrophosphokinase: QEN71_05265; GTP diphosphokinase / guanosine-3',5'-bis(diphosphate) 3'-diphosphatase: QEN71_03665, QEN71_11000.
- Guanosine 3'-diphosphate 5'-triphosphate <=> Guanosine 3',5'-bis(diphosphate). Guanosine 3'-diphosphate 5'-triphosphate + H2O <=> Guanosine 3',5'-bis(diphosphate) + Orthophosphate (R03409, EC 3.6.1.11, 3.6.1.40). Catalysed by exopolyphosphatase / guanosine-5'-triphosphate,3'-diphosphate pyrophosphatase: ppx (QEN71_04855).
- Guanosine 3',5'-bis(diphosphate) <=> GDP. Guanosine 3',5'-bis(diphosphate) + H2O <=> GDP + Diphosphate (R00336, EC 3.1.7.2). Catalysed by GTP diphosphokinase / guanosine-3',5'-bis(diphosphate) 3'-diphosphatase: QEN71_03665, QEN71_11000.
- GDP <=> GTP. GTP + Pyruvate <=> GDP + Phosphoenolpyruvate (R00430, EC 2.7.1.40). Catalysed by pyruvate kinase: pyk.
- GTP <=> 3',5'-Cyclic GMP. GTP <=> 3',5'-Cyclic GMP + Diphosphate (R00434, EC 4.6.1.1). Catalysed by adenylate cyclase: QEN71_13770, QEN71_33885.
- Guanosine <=> Guanine. Guanosine + H2O <=> Guanine + D-Ribose (R01677, EC 3.2.2.1). Catalysed by purine nucleosidase: QEN71_33135.
- Guanine <=> GMP. GMP + Diphosphate <=> Guanine + 5-Phospho-alpha-D-ribose 1-diphosphate (R01229, EC 2.4.2.8). Catalysed by hypoxanthine phosphoribosyltransferase: QEN71_27240.
- Xanthosine <=> Xanthine. Xanthosine + H2O <=> Xanthine + D-Ribose (R02143, EC 3.2.2.1). Catalysed by purine nucleosidase: QEN71_33135.
- Xanthine <=> Xanthosine 5'-phosphate. Xanthosine 5'-phosphate + Diphosphate <=> Xanthine + 5-Phospho-alpha-D-ribose 1-diphosphate (R02142, EC 2.4.2.8). Catalysed by hypoxanthine phosphoribosyltransferase: QEN71_27240.
- Xanthosine 5'-phosphate <=> Xanthosine. Xanthosine 5'-phosphate + H2O <=> Xanthosine + Orthophosphate (R02719, EC 3.1.3.5). Catalysed by 5'-nucleotidase: QEN71_01980; 5'/3'-nucleotidase: surE.
- Xanthosine <=> Xanthine. Xanthosine + Orthophosphate <=> Xanthine + alpha-D-Ribose 1-phosphate (R02297, EC 2.4.2.1). Catalysed by purine/pyrimidine-nucleoside phosphorylase: QEN71_33285.
- dGTP <=> dGMP. dGTP + H2O <=> dGMP + Diphosphate (R01855, EC 3.6.1.-). Catalysed by XTP/dITP diphosphohydrolase: rdgB (QEN71_03640).
- dGTP <=> Deoxyguanosine. dGTP + H2O <=> Deoxyguanosine + Triphosphate (R01856, EC 3.1.5.1). Catalysed by dGTPase: QEN71_28025.
- Deoxyguanosine <=> dGMP. dGMP + H2O <=> Deoxyguanosine + Orthophosphate (R01968, EC 3.1.3.5). Catalysed by 5'-nucleotidase: QEN71_01980; 5'/3'-nucleotidase: surE.
- Dihydrofolate <=> Folate. Dihydrofolate + NAD+ <=> Folate + NADH + H+ (R02235, EC 1.5.1.3). Catalysed by dihydrofolate reductase: QEN71_04275.
- Folate <=> Tetrahydrofolate. Tetrahydrofolate + 2 NAD+ <=> Folate + 2 NADH + 2 H+ (R00937, EC 1.5.1.3). Catalysed by dihydrofolate reductase: QEN71_04275.
- Tetrahydrofolate <=> 10-Formyltetrahydrofolate. 10-Formyltetrahydrofolate + H2O <=> Formate + Tetrahydrofolate (R00944, EC 3.5.1.10). Catalysed by formyltetrahydrofolate deformylase: purU (QEN71_01805), purU (QEN71_08365), purU (QEN71_33920).
- Folinic acid <=> 5,10-Methenyltetrahydrofolate. ATP + Folinic acid + H+ <=> ADP + Orthophosphate + 5,10-Methenyltetrahydrofolate (R02301, EC 6.3.3.2). Catalysed by 5-formyltetrahydrofolate cyclo-ligase: QEN71_28635.
- Tetrahydrofolate <=> 10-Formyltetrahydrofolate. L-Methionyl-tRNA + 10-Formyltetrahydrofolate <=> Tetrahydrofolate + N-Formylmethionyl-tRNA (R03940, EC 2.1.2.9). Catalysed by methionyl-tRNA formyltransferase: fmt (QEN71_00160), QEN71_22435.
- Tetrahydrofolate <=> 5,10-Methenyltetrahydrofolate. 5'-Phosphoribosylglycinamide + 5,10-Methenyltetrahydrofolate + H2O <=> 5'-Phosphoribosyl-N-formylglycinamide + Tetrahydrofolate (R04326, EC 2.1.2.2). Catalysed by phosphoribosylglycinamide formyltransferase 1: purN.
- Folate <=> Tetrahydrofolate. Tetrahydrofolate + 2 NADP+ <=> Folate + 2 NADPH + 2 H+ (R00940, EC 1.5.1.3). Catalysed by dihydrofolate reductase: QEN71_04275.
- Dihydrofolate <=> Folate. Dihydrofolate + NADP+ <=> Folate + NADPH + H+ (R02236, EC 1.5.1.3). Catalysed by dihydrofolate reductase: QEN71_04275.
- L-Methionine <=> Methanethiol. O-Acetyl-L-homoserine + Methanethiol <=> L-Methionine + Acetate (R00651, EC 2.5.1.49). Catalysed by O-acetylhomoserine (thiol)-lyase: QEN71_05200, QEN71_33700, QEN71_42500.
- Methanethiol <=> Hydrogen sulfide. Methanethiol + Oxygen + H2O <=> Hydrogen sulfide + Formaldehyde + Hydrogen peroxide (R01851, EC 1.8.3.4). Catalysed by methanethiol oxidase: QEN71_16675.
- Thiosulfate <=> Sulfite. Thiosulfate + Cyanide ion <=> Sulfite + Thiocyanate (R01931, EC 2.8.1.1). Catalysed by thiosulfate/3-mercaptopyruvate sulfurtransferase: QEN71_15255.
- Sulfate <=> Adenylyl sulfate. ADP + Sulfate <=> Orthophosphate + Adenylyl sulfate (R00530, EC 2.7.7.5). Catalysed by sulfate adenylyltransferase (ADP) / ATP adenylyltransferase: QEN71_33095.
- Adenylyl sulfate <=> P1,P4-Bis(5'-adenosyl)tetraphosphate. Adenylyl sulfate + ATP <=> Sulfate + P1,P4-Bis(5'-adenosyl)tetraphosphate (R01618, EC 2.7.7.53). Catalysed by sulfate adenylyltransferase (ADP) / ATP adenylyltransferase: QEN71_33095.
- P1,P4-Bis(5'-adenosyl)tetraphosphate <=> ADP. P1,P4-Bis(5'-adenosyl)tetraphosphate + H2O <=> 2 ADP (R00125, EC 3.6.1.41). Catalysed by bis(5'-nucleosyl)-tetraphosphatase (symmetrical): QEN71_25760.
- AMP <=> Adenine. AMP + H2O <=> Adenine + D-Ribose 5-phosphate (R00182, EC 3.2.2.4). Catalysed by AMP nucleosidase: QEN71_17860.
- AMP <=> Adenosine. ATP + Adenosine <=> ADP + AMP (R00185, EC 2.7.1.20). Catalysed by adenosine kinase: QEN71_27185.
- Adenosine <=> Adenine. Adenosine + H2O <=> Adenine + D-Ribose (R01245, EC 3.2.2.1). Catalysed by purine nucleosidase: QEN71_33135.
- Adenosine <=> Adenine. Adenosine + Orthophosphate <=> Adenine + alpha-D-Ribose 1-phosphate (R01561, EC 2.4.2.1). Catalysed by purine-nucleoside/S-methyl-5'-thioadenosine phosphorylase / adenosine deaminase: pgeF; purine/pyrimidine-nucleoside phosphorylase: QEN71_33285.
- AMP <=> Adenine. AMP + Diphosphate <=> Adenine + 5-Phospho-alpha-D-ribose 1-diphosphate (R00190, EC 2.4.2.7). Catalysed by adenine phosphoribosyltransferase: QEN71_01790.
- P1,P4-Bis(5'-adenosyl)tetraphosphate <=> ADP. ADP + ATP <=> Orthophosphate + P1,P4-Bis(5'-adenosyl)tetraphosphate (R00126, EC 2.7.7.53). Catalysed by sulfate adenylyltransferase (ADP) / ATP adenylyltransferase: QEN71_33095.
- ATP <=> 3',5'-Cyclic AMP. ATP <=> 3',5'-Cyclic AMP + Diphosphate (R00089, EC 4.6.1.1). Catalysed by adenylate cyclase: QEN71_13770, QEN71_33885.
- 3',5'-Cyclic AMP <=> AMP. 3',5'-Cyclic AMP + H2O <=> AMP (R00191, EC 3.1.4.53). Catalysed by 3',5'-cyclic-AMP phosphodiesterase: QEN71_05540.
- dATP <=> dADP. dATP + Pyruvate <=> dADP + Phosphoenolpyruvate (R01138, EC 2.7.1.40). Catalysed by pyruvate kinase: pyk.
- dADP <=> dAMP. ATP + dAMP <=> ADP + dADP (R01547, EC 2.7.4.3). Catalysed by adenylate kinase: adk.
- dAMP <=> Deoxyadenosine. dAMP + H2O <=> Deoxyadenosine + Orthophosphate (R02088, EC 3.1.3.5). Catalysed by 5'-nucleotidase: QEN71_01980; 5'/3'-nucleotidase: surE.
- Methanesulfonic acid <=> Sulfite. Methanesulfonic acid + NADH + H+ + Oxygen <=> Formaldehyde + NAD+ + Sulfite + H2O (R09513, EC 1.14.13.111). Catalysed by toluene monooxygenase system ferredoxin subunit: QEN71_40035.
- Methanesulfonic acid <=> Sulfite. Methanesulfonic acid + Reduced FMN + Oxygen <=> FMN + Sulfite + H2O + Formaldehyde (R10206, EC 1.14.14.34, 1.14.14.5). Catalysed by FMN reductase: QEN71_12680; alkanesulfonate monooxygenase: QEN71_11805, QEN71_11810, QEN71_11845, ssuD (QEN71_22685).
- L-Methionine <=> Methanethiol. L-Methionine + H2O <=> Methanethiol + Ammonia + 2-Oxobutanoate (R00654, EC 4.4.1.11). Catalysed by methionine-gamma-lyase: QEN71_38300.
- L-Methionine <=> L-Methionine S-oxide. L-Methionine + Thioredoxin disulfide + H2O <=> L-Methionine S-oxide + Thioredoxin (R02025, EC 1.8.4.14). Catalysed by L-methionine (R)-S-oxide reductase: QEN71_15555.
- Cob(I)yrinate a,c diamide <=> Adenosyl cobyrinate a,c diamide. Cob(I)yrinate a,c diamide + ATP <=> Adenosyl cobyrinate a,c diamide + Triphosphate (R05220, EC 2.5.1.17). Catalysed by cob(I)alamin adenosyltransferase: QEN71_26565; cob(I)alamin adenosyltransferase: cobO.
- 1-(5'-Phosphoribosyl)-5-amino-4-imidazolecarboxamide <=> 5-Amino-4-imidazolecarboxyamide. 1-(5'-Phosphoribosyl)-5-amino-4-imidazolecarboxamide + Diphosphate <=> 5-Amino-4-imidazolecarboxyamide + 5-Phospho-alpha-D-ribose 1-diphosphate (R04378, EC 2.4.2.7). Catalysed by adenine phosphoribosyltransferase: QEN71_01790.
- Inosine <=> Hypoxanthine. Inosine + H2O <=> Hypoxanthine + D-Ribose (R01770, EC 3.2.2.1). Catalysed by purine nucleosidase: QEN71_33135.
- Hypoxanthine <=> Adenine. Adenine + H2O <=> Hypoxanthine + Ammonia (R01244, EC 3.5.4.2). Catalysed by adenine deaminase: QEN71_03905.
- IMP <=> Hypoxanthine. IMP + Diphosphate <=> Hypoxanthine + 5-Phospho-alpha-D-ribose 1-diphosphate (R01132, EC 2.4.2.8). Catalysed by hypoxanthine phosphoribosyltransferase: QEN71_27240.
- Dimethylallyl diphosphate <=> tRNA containing 6-isopentenyladenosine. Dimethylallyl diphosphate + tRNA adenine <=> Diphosphate + tRNA containing 6-isopentenyladenosine (R01122, EC 2.5.1.75). Catalysed by tRNA dimethylallyltransferase: miaA (QEN71_26435).
- 3-Methyl-2-oxobutanoic acid <=> L-Valine. L-Valine + Pyruvate <=> 3-Methyl-2-oxobutanoic acid + L-Alanine (R01215, EC 2.6.1.66). Catalysed by alanine-synthesizing transaminase: QEN71_22405.
- 3-Methyl-2-oxobutanoic acid <=> L-Valine. L-Valine + H2O + NAD+ <=> 3-Methyl-2-oxobutanoic acid + Ammonia + NADH + H+ (R01434, EC 1.4.1.9). Catalysed by leucine dehydrogenase: QEN71_15260.
- (S)-3-Methyl-2-oxopentanoic acid <=> L-Isoleucine. L-Isoleucine + NAD+ + H2O <=> (S)-3-Methyl-2-oxopentanoic acid + Ammonia + NADH + H+ (R02196, EC 1.4.1.9). Catalysed by leucine dehydrogenase: QEN71_15260.
- alpha-D-Glucose <=> D-Fructose (R00878, EC 5.3.1.5). Catalysed by xylose isomerase: xylA (QEN71_25870).
- D-Fructose <=> D-Fructose 6-phosphate. ATP + D-Fructose <=> ADP + D-Fructose 6-phosphate (R00760, EC 2.7.1.4). Catalysed by fructokinase: QEN71_00975.
- D-Fructose 1-phosphate <=> Glycerone phosphate. D-Fructose 1-phosphate <=> Glycerone phosphate + D-Glyceraldehyde (R02568, EC 4.1.2.13). Catalysed by fructose-bisphosphate aldolase, class I: QEN71_13015; fructose-bisphosphate aldolase, class II: fba.
- D-Mannose <=> D-Mannose 6-phosphate. Protein N(pi)-phospho-L-histidine + D-Mannose <=> Protein histidine + D-Mannose 6-phosphate (R02630, EC 2.7.1.191). Catalysed by mannose PTS system EIIA component: QEN71_01420.
- alpha-D-Glucose <=> beta-D-Glucose (R01602, EC 5.1.3.3). Catalysed by aldose 1-epimerase: QEN71_00550, QEN71_25880, QEN71_27065, QEN71_38740.
- beta-D-Glucose <=> beta-D-Glucose 6-phosphate. ATP + beta-D-Glucose <=> ADP + beta-D-Glucose 6-phosphate (R01600, EC 2.7.1.2). Catalysed by glucokinase: QEN71_03320.
- beta-D-Glucose <=> beta-D-Glucose 6-phosphate. Polyphosphate + beta-D-Glucose <=> Polyphosphate + beta-D-Glucose 6-phosphate (R02187, EC 2.7.1.63). Catalysed by polyphosphate glucokinase: QEN71_25965.
- CTP <=> CMP. CTP + H2O <=> CMP + Diphosphate (R00515, EC 3.6.1.-). Catalysed by nucleoside triphosphate pyrophosphatase: QEN71_24420.
- CMP <=> Cytidine. CMP + H2O <=> Cytidine + Orthophosphate (R00511, EC 3.1.3.5). Catalysed by 5'-nucleotidase: QEN71_01980; 5'/3'-nucleotidase: surE.
- Uracil <=> Cytosine. Cytosine + H2O <=> Uracil + Ammonia (R00974, EC 3.5.4.1). Catalysed by cytosine/creatinine deaminase: QEN71_05690.
- Uracil <=> Pseudouridine 5'-phosphate. Uracil + D-Ribose 5-phosphate <=> Pseudouridine 5'-phosphate + H2O (R01055, EC 4.2.1.70). Catalysed by pseudouridylate synthase: QEN71_31840.
- Cytidine <=> Cytosine. Cytidine + Orthophosphate <=> Cytosine + alpha-D-Ribose 1-phosphate (R02296, EC 2.4.2.2). Catalysed by purine/pyrimidine-nucleoside phosphorylase: QEN71_33285.
- CDP <=> CMP. ATP + CMP <=> ADP + CDP (R00512, EC 2.7.4.25). Catalysed by CMP/dCMP kinase: cmk (QEN71_04090).
- dCTP <=> dUTP. dCTP + H2O <=> dUTP + Ammonia (R02325, EC 3.5.4.13). Catalysed by dCTP deaminase: dcd (QEN71_25000).
- dUDP <=> dUMP. ATP + dUMP <=> ADP + dUDP (R02098, EC 2.7.4.9). Catalysed by dTMP kinase: tmk.
- (S)-5-Amino-3-oxohexanoic acid <=> L-3-Aminobutyryl-CoA. (S)-5-Amino-3-oxohexanoic acid + Acetyl-CoA <=> L-3-Aminobutyryl-CoA + Acetoacetate (R10564, EC 2.3.1.247). Catalysed by 3-keto-5-aminohexanoate cleavage enzyme: QEN71_35355.
- L-Pipecolate <=> Delta1-Piperideine-2-carboxylate. L-Pipecolate + NAD+ <=> Delta1-Piperideine-2-carboxylate + NADH + H+ (R02201, EC 1.5.1.1). Catalysed by 1-piperideine-2-carboxylate/1-pyrroline-2-carboxylate reductase [NAD(P)H]: QEN71_08000.
- D-Serine <=> Pyruvate. D-Serine <=> Pyruvate + Ammonia (R00221, EC 4.3.1.18). Catalysed by D-serine dehydratase: QEN71_01950, dsdA (QEN71_41265).
- L-Serine <=> Dehydroalanine. L-Serine <=> Dehydroalanine + H2O (R00590, EC 4.3.1.17). Catalysed by L-serine dehydratase: QEN71_08035, QEN71_29220; L-serine/L-threonine ammonia-lyase: QEN71_09705.
- L-Serine <=> 5,10-Methylenetetrahydromethanopterin. L-Serine + 5,6,7,8-Tetrahydromethanopterin <=> 5,10-Methylenetetrahydromethanopterin + Glycine + H2O (R09099, EC 2.1.2.1). Catalysed by glycine hydroxymethyltransferase: QEN71_08310, glyA.
- D-Glycerate <=> 2-Hydroxy-3-oxopropanoate. D-Glycerate + NAD+ <=> 2-Hydroxy-3-oxopropanoate + NADH + H+ (R01745, EC 1.1.1.60). Catalysed by 2-hydroxy-3-oxopropionate reductase: QEN71_22540, QEN71_32500.
- D-Glycerate <=> 2-Hydroxy-3-oxopropanoate. D-Glycerate + NADP+ <=> 2-Hydroxy-3-oxopropanoate + NADPH + H+ (R01747, EC 1.1.1.60). Catalysed by 2-hydroxy-3-oxopropionate reductase: QEN71_22540, QEN71_32500.

This pathway is Metabolic pathways - Paraburkholderia sabiae.
KEGG pathway psaa01100
